One subsystem of AraRoot (ssbio/AraRoot), a genome-scale metabolic model of Arabidopsis thaliana: 15 reactions and 1 gene.
The model file names no subsystems; reactions are grouped by the subsystem or pathway that their identifiers have in BiGG, VMH, KEGG or MetaCyc, so a group may be only a fragment of its pathway.

1. salicylaldehyde:NAD+ oxidoreductase
   H2O + NAD + Salicylaldehyde ⇌ H+ + NADH + SALC  (mitochondrion)

2. salicylaldehyde:NAD+ oxidoreductase
   H2O + NAD + Salicylaldehyde ⇌ H+ + NADH + SALC  (compartment x)

3. rxn03484
   H2O + trans-O-Hydroxybenzylidenepyruvate ⇌ Pyruvate + Salicylaldehyde  (compartment p)

4. rxn04722
   H2O + 2-Hydroxy-3-methylbenzalpyruvate ⇌ Pyruvate + 3-Methylsalicylaldehyde  (compartment p)

5. salicylaldehyde:NAD+ oxidoreductase
   H2O + NAD + Salicylaldehyde ⇌ H+ + NADH + SALC  (compartment p)

6. rxn04714
   Naphthyl-2-methyl-succinyl-CoA → 2 H+ + Naphthyl-2-methylene-succinyl-CoA  (compartment p)

7. rxn04716
   Naphthyl-2-hydroxymethyl-succinyl CoA → 2 H+ + Naphthyl-2-oxomethyl-succinyl-CoA  (cytosol)

8. rxn04716
   Naphthyl-2-hydroxymethyl-succinyl CoA → 2 H+ + Naphthyl-2-oxomethyl-succinyl-CoA  (compartment p)

9. rxn04720
   O2 + 1,2-Dihydroxy-8-methylnaphthalene ⇌ 2-Hydroxy-8-methylchromene-2-carboxylate  (compartment p)

10. rxn04725
   H+ + NADH + O2 + 1-Methylnaphthalene ⇌ H2O + NAD + 1-Naphthalenemethanol  (cytosol)

11. alcohol:NAD+ oxidoreductase
   NAD + 1-Naphthalenemethanol → H+ + NADH + 1-Naphthaldehyde  (cytosol)

12. rxn04727
   H2O + NAD + 1-Naphthaldehyde → H+ + NADH + 1-Naphthoic acid  (cytosol)

13. rxn04725
   H+ + NADH + O2 + 1-Methylnaphthalene ⇌ H2O + NAD + 1-Naphthalenemethanol  (compartment p)

14. rxn04734
   2-Hydroxyisophthalic acid → CO2 + SALC  (cytosol)

15. rxn04717
   2-Naphthoyl-CoA + Succinyl-CoA → Naphthyl-2-oxomethyl-succinyl-CoA + CoA  (cytosol)
   Genes: CTF7 [AT4G31400]

Subsystem: Naphthalene degradation